Lysine biosynthesis in Alistipes sp. 56_sp_Nov_56_25
Subsystem of 1896969.0 (lanl/friendlyNets), a genome-scale metabolic model of Alistipes sp. 56_sp_Nov_56_25. It holds 12 reactions and 11 genes.
The model file names no subsystems; reactions are grouped by the subsystem or pathway that their identifiers have in BiGG, VMH, KEGG or MetaCyc, so a group may be only a fragment of its pathway.

1. L-aspartate-4-semialdehyde hydro-lyase [adding pyruvate and cyclizing; (2S,4S)-4-hydroxy-2,3,4,5-tetrahydrodipicolinate-forming], EC 4.3.3.7
   Pyruvate + L-Aspartate4-semialdehyde ⇌ (2S,4S)-4-Hydroxy-2,3,4,5-tetrahydrodipicolinate + H2O + H+  (cytosol)
   Genes: OKY86396.1 or OKY83372.1

2. 2,3,4,5-tetrahydrodipicolinate:NADP+ 4-oxidoreductase
   H2O + NADP + tetrahydrodipicolinate ⇌ NADPH + H+ + (2S,4S)-4-Hydroxy-2,3,4,5-tetrahydrodipicolinate  (cytosol)
   Genes: OKY87886.1

3. 2,3,4,5-tetrahydrodipicolinate:NAD+ 4-oxidoreductase, EC 1.17.1.8
   H2O + NAD + tetrahydrodipicolinate ⇌ NADH + H+ + (2S,4S)-4-Hydroxy-2,3,4,5-tetrahydrodipicolinate  (cytosol)
   Genes: OKY87886.1

4. rxn03012, EC 3.5.99.-
   L-2-Amino-6-oxopimelate → H2O + H+ + tetrahydrodipicolinate  (cytosol)

5. Succinyl-CoA:2,3,4,5-tetrahydropyridine-2,6-dicarboxylate N-succinyltransferase, EC 2.3.1.117
   tetrahydrodipicolinate + H2O + Succinyl-CoA → N-Succinyl-L-2-amino-6-oxopimelate + CoA  (cytosol)
   Genes: OKY83035.1

6. N-Succinyl-L-2,6-diaminoheptanedioate:2-oxoglutarate amino-transferase, EC 2.6.1.17
   L-Glutamate + N-Succinyl-L-2-amino-6-oxopimelate → 2-Oxoglutarate + N-Succinyl-L-2,6-diaminopimelate  (cytosol)

7. N-Succinyl-LL-2,6-diaminoheptanedioate amidohydrolase, EC 3.5.1.18
   N-Succinyl-L-2,6-diaminopimelate + H2O ⇌ Succinate + LL-2,6-Diaminopimelate  (cytosol)
   Genes: OKY84008.1

8. LL-2,6-Diaminoheptanedioate 2-epimerase, EC 5.1.1.7
   LL-2,6-Diaminopimelate ⇌ meso-2,6-Diaminopimelate  (cytosol)
   Genes: OKY86873.1

9. UDP-N-acetylmuramoyl-L-alanyl-D-glutamate:(L)-meso-2,6-diaminoheptanedioate gamma-ligase (ADP-forming), EC 6.3.2.13
   UDP-N-acetylmuramoyl-L-alanyl-D-glutamate + ATP + meso-2,6-Diaminopimelate → UDP-N-acetylmuramoyl-L-alanyl-D-gamma-glutamyl-meso-2-6-diaminopimelate + ADP + Phosphate + H+  (cytosol)
   Genes: OKY83663.1 or OKY87973.1

10. UDP-N-acetylmuramoyl-L-alanyl-D-glutamyl-meso-2,6-diaminoheptanedioate:D-alanyl-D-alanine ligase(ADP-forming), EC 6.3.2.10, 6.3.2.15
   ATP + Ala-Ala + UDP-N-acetylmuramoyl-L-alanyl-D-gamma-glutamyl-meso-2-6-diaminopimelate → ADP + Phosphate + H+ + UDP-N-acetylmuramoyl-L-alanyl-D-glutamyl-6-carboxy-L-lysyl-D-alanyl- D-alanine  (cytosol)
   Genes: OKY88032.1 or OKY88170.1

11. meso-2,6-diaminoheptanedioate carboxy-lyase (L-lysine-forming), EC 4.1.1.20
   H+ + meso-2,6-Diaminopimelate → CO2 + L-Lysine  (cytosol)
   Genes: OKY84053.1

12. 2,3,4,5-Tetrahydrodipicolinate:NADP+ oxidoreductase, EC 1.3.1.26
   NADP + tetrahydrodipicolinate ⇌ NADPH + H+ + Dihydrodipicolinate  (cytosol)
   Genes: OKY87886.1